One subsystem of reconB (resendislab/Modeling_Heterogeneity_Cancer_Metabolism_MICOM), a genome-scale metabolic model of Homo sapiens: 7 reactions and 5 genes.

reaction | equation | compartment | EC | gene rule | PMID
choline dehydrogenase (FAD acceptor), mitochondrial | FAD + choline -> FADH2(2-) + betaine aldehyde | mitochondrion | 1.1.99.1 | CHDH | 15321791
betaine-aldehyde dehydrogenase, mitochondrial | H2O + NAD(1-) + betaine aldehyde -> 2 H+ + NADH(2-) + glycine betaine | mitochondrion | 1.2.1.8 | - | 15321791
glycine hydroxymethyltransferase, reversible | (6S)-5,6,7,8-tetrahydrofolate(2-) + L-serine <-> H2O + glycine + (6R)-5,10-methylenetetrahydrofolate(2-) | cytoplasm | 2.1.2.1 | SHMT1 | 8505317, 8611185, 9038835
glycine oxidase, perixosomal | dioxygen + H2O + glycine -> hydrogen peroxide + glyoxylate + ammonium | peroxisome | 1.4.3.19, 1.4.3.3 | - | 9038835
L-threonine deaminase | L-threonine -> ammonium + 2-oxobutanoate | cytoplasm | 4.3.1.19 | SDS or SDSL | 12361482
2-Oxobutanoate dehydrogenase, cytosolic | NAD(1-) + 2-oxobutanoate + coenzyme A(4-) -> NADH(2-) + CO2 + propionyl-CoA(4-) | cytoplasm | 1.2.7.2 | - | -
L-Serine:pyruvate aminotransferase Glycine, serine and threonine metabolism EC:2.6.1.51 | pyruvate + L-serine -> L-alanine + 3-hydroxypyruvate | cytoplasm | 2.6.1.51 | AGXT | 10347152, 6469715

Genes: CHDH, SHMT1, SDS, SDSL, AGXT

Subsystem: Glycine, serine, alanine and threonine metabolism